tRNA Charging in an organism or community that the file does not name
Subsystem of iECOK1_1307 (pascalaldo/bigg_models_data), a genome-scale metabolic model of an organism or community that the file does not name. It holds 22 reactions and 23 genes.

reaction | equation | compartment | EC | gene rule | PMID
ALATRS: Alanyl-tRNA synthetase | L-Alanine + ATP + tRNA(Ala) → AMP + L-Alanyl-tRNA(Ala) + Diphosphate | cytosol | 6.1.1.7 | ECOK1_3068 | -
ARGTRS: Arginyl-tRNA synthetase | ATP + tRNA(Arg) + L-Arginine → AMP + L-Arginyl-tRNA(Arg) + Diphosphate | cytosol | 6.1.1.19 | ECOK1_1995 | -
ASNTRS: Asparaginyl-tRNA synthetase | ATP + tRNA(Asn) + L-Asparagine → L-Asparaginyl-tRNA(Asn) + AMP + Diphosphate | cytosol | 6.1.1.22 | ECOK1_0997 | -
ASPTRS: Aspartyl-tRNA synthetase | ATP + tRNA(Asp) + L-Aspartate → AMP + L-Aspartyl-tRNA(Asp) + Diphosphate | cytosol | 6.1.1.12, 6.1.1.23 | ECOK1_1985 | -
CYSTRS: Cysteinyl-tRNA synthetase | tRNA(Cys) + ATP + L-Cysteine → AMP + L-Cysteinyl-tRNA(Cys) + Diphosphate | cytosol | 6.1.1.15, 6.1.1.16 | ECOK1_0509 | -
GLNTRS: Glutaminyl-tRNA synthetase | ATP + L-Glutamine + tRNA(Gln) → AMP + L-Glutaminyl-tRNA(Gln) + Diphosphate | cytosol | 6.1.1.18 | ECOK1_0690 | -
GLYTRS: Glycyl-tRNA synthetase | ATP + Glycine + tRNA(Gly) → AMP + Glycyl-tRNA(Gly) + Diphosphate | cytosol | 6.1.1.14 | ECOK1_4005 and ECOK1_4006 | -
HISTRS: Histidyl-tRNA synthetase | ATP + tRNA(His) + L-Histidine → AMP + L-Histidyl-tRNA(His) + Diphosphate | cytosol | 6.1.1.21 | ECOK1_2862 | -
ILETRS: Isoleucyl-tRNA synthetase | ATP + L-Isoleucine + tRNA(Ile) → AMP + L-Isoleucyl-tRNA(Ile) + Diphosphate | cytosol | 6.1.1.5 | ECOK1_0022 | -
LEUTRS: Leucyl-tRNA synthetase | ATP + L-Leucine + tRNA(Leu) → AMP + L-Leucyl-tRNA(Leu) + Diphosphate | cytosol | 6.1.1.4 | ECOK1_0652 | -
LYSTRS: Lysyl-tRNA synthetase | ATP + tRNA(Lys) + L-Lysine → L-Lysine-tRNA (Lys) + AMP + Diphosphate | cytosol | 6.1.1.6 | ECOK1_3276 | -
METTRS: Methionyl-tRNA synthetase | ATP + L-Methionine + tRNA(Met) → AMP + Diphosphate + L-Methionyl-tRNA (Met) | cytosol | 6.1.1.10 | ECOK1_2344 | -
FMETTRS: Methionyl-tRNA formyltransferase | 10-Formyltetrahydrofolate + L-Methionyl-tRNA (Met) → N-Formylmethionyl-tRNA + 5,6,7,8-Tetrahydrofolate + H+ | cytosol | 2.1.2.9 | ECOK1_3707 | -
PHETRS: Phenylalanyl-tRNA synthetase | ATP + tRNA(Phe) + L-Phenylalanine → AMP + Diphosphate + L-Phenylalanyl-tRNA(Phe) | cytosol | 6.1.1.20 | ECOK1_1833 and ECOK1_1834 | -
PROTRS: Prolyl-tRNA synthetase | ATP + L-Proline + tRNA(Pro) → L-Prolyl-tRNA(Pro) + AMP + Diphosphate | cytosol | 6.1.1.15 | ECOK1_0196 | -
SERTRS: Seryl-tRNA synthetase | ATP + L-Serine + tRNA(Ser) → AMP + L-Seryl-tRNA(Ser) + Diphosphate | cytosol | 6.1.1.11 | ECOK1_0918 | -
SERTRS2: Seryl-tRNA synthetase (selenocystein) | ATP + L-Serine + tRNA(SeCys) → AMP + L-Seryl-tRNA(Sec) + Diphosphate | cytosol | 6.1.1.11 | ECOK1_0918 | -
SELCYSS: selenocysteine synthase | Selenophosphate + L-Seryl-tRNA(Sec) → L-Selenocysteinyl-tRNA(Sec) + H+ + Phosphate | cytosol | 2.9.1.1 | ECOK1_4036 | -
THRTRS: Threonyl-tRNA synthetase | ATP + tRNA(Thr) + L-Threonine → AMP + L-Threonyl-tRNA(Thr) + Diphosphate | cytosol | 6.1.1.3 | ECOK1_1839 | -
TRPTRS: Tryptophanyl-tRNA synthetase | tRNA(Trp) + ATP + L-Tryptophan → AMP + Diphosphate + L-Tryptophanyl-tRNA(Trp) | cytosol | 6.1.1.2 | ECOK1_3797 | -
TYRTRS: tyrosyl-tRNA synthetase | ATP + L-Tyrosine + tRNA(Tyr) → AMP + Diphosphate + L-Tyrosyl-tRNA(Tyr) | cytosol | 6.1.1.1 | ECOK1_1755 | -
VALTRS: Valyl-tRNA synthetase | ATP + L-Valine + tRNA(Val) → AMP + L-Valyl-tRNA(Val) + Diphosphate | cytosol | 6.1.1.9 | ECOK1_4775 | -